One subsystem of Lactobacillus plantarum strain 10CH (Tjmoutinho/Lactobacillus), a genome-scale metabolic model of Lactiplantibacillus plantarum: 9 reactions and 13 genes.
The model file names no subsystems; reactions are grouped by the subsystem or pathway that their identifiers have in BiGG, VMH, KEGG or MetaCyc, so a group may be only a fragment of its pathway.

reaction | equation | compartment | EC | gene rule | PMID
D-sorbitol-6-phosphate:NAD 2-oxidoreductase | NAD + Sorbitol 6-phosphate <=> NADH + H+ + D-fructose-6-phosphate | cytosol | 1.1.1.140 | (1590_._385_._peg_._1462 or 1590_._385_._peg_._1493) or (1590_._385_._peg_._1462 or 1590_._385_._peg_._1493) | -
ATP:6-deoxy-L-galactose 1-phosphotransferase | ATP + L-Fucose <=> ADP + H+ + L-Fucose 1-phosphate | cytosol | 2.7.1.52 | 1590_._385_._peg_._2650 | -
ATP:D-fructose 1-phosphotransferase | ATP + D-Fructose <=> ADP + H+ + D-fructose-1-phosphate | cytosol | 2.7.1.3 | 1590_._385_._peg_._3224 | -
ATP:D-fructose-1-phosphate 6-phosphotransferase | ATP + D-fructose-1-phosphate <=> ADP + H+ + D-fructose-1,6-bisphosphate | cytosol | 2.7.1.56 | 1590_._385_._peg_._2650 or 1590_._385_._peg_._1871 | -
D-Fructose 1-phosphate D-glyceraldehyde-3-phosphate-lyase | D-fructose-1-phosphate <=> Glycerone-phosphate + D-Glyceraldehyde | cytosol | 4.1.2.13 | 1590_._385_._peg_._1200 | -
L-Rhamnulose-1-phosphate lactaldehyde-lyase | L-Rhamnulose 1-phosphate <=> Glycerone-phosphate + L-Lactaldehyde | cytosol | 4.1.2.19 | 1590_._385_._peg_._1975 or (1590_._385_._peg_._1938 or 1590_._385_._peg_._40) | -
ATP:D-glyceraldehyde 3-phosphotransferase | ATP + D-Glyceraldehyde <=> ADP + H+ + Glyceraldehyde3-phosphate | cytosol | 2.7.1.28 | 1590_._385_._peg_._1897 or 1590_._385_._peg_._3117 | -
L-Rhamnose ketol-isomerase | L-Rhamnose <=> L-Rhamnulose | cytosol | 5.3.1.14 | 1590_._385_._peg_._1976 or 1590_._385_._peg_._1976 | -
ATP:L-rhamnulose 1-phosphotransferase | ATP + L-Rhamnulose <=> ADP + H+ + L-Rhamnulose 1-phosphate | cytosol | 2.7.1.5 | 1590_._385_._peg_._1978 | -

Genes: 1590_._385_._peg_._1897, 1590_._385_._peg_._3117, 1590_._385_._peg_._2650, 1590_._385_._peg_._1871, 1590_._385_._peg_._1978, 1590_._385_._peg_._1462, 1590_._385_._peg_._1493, 1590_._385_._peg_._3224, 1590_._385_._peg_._1200, 1590_._385_._peg_._1976, 1590_._385_._peg_._1975, 1590_._385_._peg_._1938, 1590_._385_._peg_._40

Subsystem: Fructose and mannose metabolism